AGORA2 Vallitalea sp S15: Glutamate metabolism
Organism: Vallitalea sp S15
5 reactions and 9 genes.

reaction | equation | compartment | EC | gene rule | PMID
glutamate racemase | D-Glutamate <=> L-glutamate | cytosol | 5.1.1.3 | C1Y58_RS18985 | -
Glutamine Synthetase | ATP + L-glutamate + Ammonium => ADP + L-glutamine + proton + hydrogenphosphate | cytosol | 6.3.1.2 | C1Y58_RS23335 or (C1Y58_RS23345 or C1Y58_RS06810) | -
glutaminase | L-glutamine + Water => L-glutamate + Ammonium | cytosol | 1.4.1.13, 1.4.7.1, 3.5.1.2, 3.5.1.38, 4.3.3.6, 6.3.4.2, 6.3.5.2, 6.3.5.4, 6.3.5.5 | C1Y58_RS24640 | -
glutamate dehydrogenase (NAD) | L-glutamate + Water + Nicotinamide adenine dinucleotide => 2-Oxoglutarate + proton + Nicotinamide adenine dinucleotide - reduced + Ammonium | cytosol | 1.4.1.4 | C1Y58_RS04930 | -
L-Glutamate:NADP+ oxidoreductase (transaminating) | 2 L-glutamate + Nicotinamide adenine dinucleotide phosphate <=> 2-Oxoglutarate + L-glutamine + proton + Nicotinamide adenine dinucleotide phosphate - reduced | cytosol | 1.4.1.13 | C1Y58_RS06210 and (C1Y58_RS11285 or C1Y58_RS06215) | -

Genes: C1Y58_RS23335, C1Y58_RS23345, C1Y58_RS06810, C1Y58_RS04930, C1Y58_RS24640, C1Y58_RS06210, C1Y58_RS11285, C1Y58_RS06215, C1Y58_RS18985